One subsystem of Lactobacillus rhamnosus strain 526_LRHA (Tjmoutinho/Lactobacillus), a genome-scale metabolic model of Lacticaseibacillus rhamnosus: 17 reactions and 18 genes.
The model file names no subsystems; reactions are grouped by the subsystem or pathway that their identifiers have in BiGG, VMH, KEGG or MetaCyc, so a group may be only a fragment of its pathway.

reaction | equation | compartment | EC | gene rule | PMID
L-ribulose-5-phosphate 4-epimerase | L-ribulose-5-phosphate <=> D-Xylulose5-phosphate | cytosol | 5.1.3.4 | 47715__SBML_DOThSBML_DOT__peg_._2736 | -
ATP:D-xylulose 5-phosphotransferase | ATP + D-Lyxulose <=> ADP + H+ + D-Xylulose5-phosphate | cytosol | 2.7.1.17 | 47715__SBML_DOThSBML_DOT__peg_._1795 | -
ATP:D-ribulose 5-phosphotransferase | ATP + D-Ribulose <=> ADP + H+ + D-Ribulose5-phosphate | cytosol | 2.7.1.16, 2.7.1.47 | 47715__SBML_DOThSBML_DOT__peg_._1265 or 47715__SBML_DOThSBML_DOT__peg_._1266 | -
D-xylose aldose-ketose-isomerase | Xylose <=> D-Lyxulose | cytosol | 5.3.1.5 | 47715__SBML_DOThSBML_DOT__peg_._1475 or 47715__SBML_DOThSBML_DOT__peg_._1060 | -
UTP:alpha-D-glucose-1-phosphate uridylyltransferase | UTP + Glucose-1-phosphate <=> PPi + UDP-glucose | cytosol | 2.7.7.9 | 47715__SBML_DOThSBML_DOT__peg_._625 | -
ATP:3-dehydro-L-gulonate 6-phosphotransferase | ATP + 3-Dehydro-L-gulonate <=> ADP + H+ + 3-keto-L-gulonate-6-phosphate | cytosol | 2.7.1.53 | 47715__SBML_DOThSBML_DOT__peg_._1310 | -
D-Galacturonate aldose-ketose-isomerase | D-Galacturonate <=> D-Tagaturonate | cytosol | 5.3.1.12 | 47715__SBML_DOThSBML_DOT__peg_._215 | -
ATP:L-xylulose 1-phosphotransferase | ATP + L-Lyxulose <=> ADP + H+ + L-Xylulose 1-phosphate | cytosol | 2.7.1.5 | 47715__SBML_DOThSBML_DOT__peg_._479 or 47715__SBML_DOThSBML_DOT__peg_._1310 | -
L-xylulose 1-phosphate glycolaldehyde-lyase (glycerone-phosphate-forming) | L-Xylulose 1-phosphate <=> Glycerone-phosphate + Glycolaldehyde | cytosol | 4.1.2.19 | 47715__SBML_DOThSBML_DOT__peg_._1383 | -
L-ribulose-5-phosphate 3-epimerase | L-ribulose-5-phosphate <=> L-Xylulose 5-phosphate | cytosol | 5.-.-.-, 5.1.3.1, 5.1.3.22 | 47715__SBML_DOThSBML_DOT__peg_._1977 or 47715__SBML_DOThSBML_DOT__peg_._997 | -
ATP:L-xylulose 5-phosphotransferase | ATP + L-Lyxulose <=> ADP + H+ + L-Xylulose 5-phosphate | cytosol | 2.7.1.53 | 47715__SBML_DOThSBML_DOT__peg_._1310 | -
D-Mannonate:NAD+ 5-oxidoreductase | NAD + D-Mannonate <=> NADH + H+ + D-Fructuronate | cytosol | 1.1.1.57 | 47715__SBML_DOThSBML_DOT__peg_._217 | -
D-glucuronate aldose-ketose-isomerase | Glucuronate <=> D-Fructuronate | cytosol | 5.3.1.12 | 47715__SBML_DOThSBML_DOT__peg_._215 | -
L-Arabitol:NADP+ 1-oxidoreductase | NADP + L-Lyxitol <=> NADPH + H+ + L-Arabinose | cytosol | 1.1.1.21 | 47715__SBML_DOThSBML_DOT__peg_._1679 | -
L-Arabinose aldose-ketose-isomerase | L-Arabinose <=> L-Ribulose | cytosol | 5.3.1.4 | 47715__SBML_DOThSBML_DOT__peg_._1230 | -
D-mannonate hydro-lyase | D-Mannonate => H2O + 2-keto-3-deoxygluconate | cytosol | 4.2.1.8 | 47715__SBML_DOThSBML_DOT__peg_._216 | -
2-Dehydro-3-deoxy-D-gluconate:NAD+ 5-oxidoreductase | NAD + 2-keto-3-deoxygluconate <=> NADH + H+ + 2,5-Diketo-3-deoxy-D-gluconate | cytosol | 1.1.1.125, 1.1.1.127 | 47715__SBML_DOThSBML_DOT__peg_._594 or 47715__SBML_DOThSBML_DOT__peg_._594 | -

Genes: 47715__SBML_DOThSBML_DOT__peg_._1795, 47715__SBML_DOThSBML_DOT__peg_._2736, 47715__SBML_DOThSBML_DOT__peg_._1265, 47715__SBML_DOThSBML_DOT__peg_._1266, 47715__SBML_DOThSBML_DOT__peg_._1230, 47715__SBML_DOThSBML_DOT__peg_._1475, 47715__SBML_DOThSBML_DOT__peg_._1060, 47715__SBML_DOThSBML_DOT__peg_._625, 47715__SBML_DOThSBML_DOT__peg_._594, 47715__SBML_DOThSBML_DOT__peg_._1310, 47715__SBML_DOThSBML_DOT__peg_._215, 47715__SBML_DOThSBML_DOT__peg_._479, 47715__SBML_DOThSBML_DOT__peg_._1977, 47715__SBML_DOThSBML_DOT__peg_._997, 47715__SBML_DOThSBML_DOT__peg_._217, 47715__SBML_DOThSBML_DOT__peg_._1679, 47715__SBML_DOThSBML_DOT__peg_._216, 47715__SBML_DOThSBML_DOT__peg_._1383

Subsystem: Pentose and glucuronate interconversions